AGORA2 Escherichia coli DEC5D: Heme synthesis
Organism: Escherichia coli DEC5D
9 reactions and 11 genes.

1. Ferrochelatase, Cytosol
   Fe2+ + Protoporphyrin => 2 H+ + Protoheme  (cytosol)
   Genes: BB99_RS19280
   MetaNetX MNXR70157

2. Heme O synthase, EC 2.5.1.-
   Farnesyl diphosphate + H2O + Protoheme => Heme O + Diphosphate  (cytosol)
   Genes: BB99_RS19510
   MetaNetX MNXR83103

3. glutamate-1-semialdehyde aminotransferase, EC 5.4.3.8
   L-Glutamate 1-semialdehyde <=> 5-Amino-4-oxopentanoate  (cytosol)
   Genes: BB99_RS21065
   MetaNetX MNXR2422

4. Porphobilinogen Synthase, EC 4.2.1.24
   2 5-Amino-4-oxopentanoate => 2 H2O + H+ + Porphobilinogen  (cytosol)
   Genes: BB99_RS19800
   Rhea 24067; KEGG R00036; MetaNetX MNXR103095

5. Hydroxymethylbilane Synthase, EC 2.5.1.61, 4.3.1.8
   H2O + 4 Porphobilinogen => Hydroxymethylbilane + 4 Ammonium  (cytosol)
   Genes: BB99_RS02080
   Rhea 13188; KEGG R00084; MetaNetX MNXR100658

6. Uroporphyrinogen-Iii Synthase, EC 4.2.1.75
   Hydroxymethylbilane => H2O + Uroporphyrinogen III  (cytosol)
   Genes: (BB99_RS02085 or WP_000026069.1) or (WP_001275869.1 or BB99_RS19975)
   KEGG R03165; MetaNetX MNXR105139

7. Uroporphyrinogen Decarboxylase (Uroporphyrinogen Iii), EC 4.1.1.37
   4 H+ + Uroporphyrinogen III => 4 CO2 + Coproporphyrinogen III  (cytosol)
   Genes: BB99_RS01560
   KEGG R03197; MetaNetX MNXR105140

8. Coproporphyrinogen Oxidase (O2 Required), EC 1.3.3.3
   Coproporphyrinogen III + 2 H+ + O2 => 2 CO2 + 2 H2O + Protoporphyrinogen IX  (cytosol)
   Genes: BB99_RS09095
   Rhea 18260; KEGG R03220; MetaNetX MNXR96880

9. uroporphyrinogen decarboxylase (uroporphyrinogen I), EC 4.1.1.37
   UroporphyrinogenI + 4 H+ => 4 CO2 + Coproporphyrinogen I  (cytosol)
   Genes: BB99_RS01560
   MetaNetX MNXR5289